One subsystem of AGORA 1.03 Fusobacterium ulcerans ATCC 49185, a genome-scale metabolic model of Fusobacterium ulcerans ATCC 49185: 18 reactions and 22 genes.

1. 3-deoxy-D-manno-octulosonic-acid 8-phosphate synthease, reversible
   D-Arabinose 5-phosphate + H2O + Phosphoenolpyruvate <-> 3-Deoxy-D-manno-octulosonate 8-phosphate + phosphate  (cytosol)
   Genes: 469617.3.peg.1054

2. 3-deoxy-manno-octulosonate-8-phosphatase, EC 3.1.3.45
   H2O + 3-Deoxy-D-manno-octulosonate 8-phosphate -> 3-Deoxy-D-manno-2-octulosonate + phosphate  (cytosol)
   Genes: 469617.3.peg.1938

3. 3-deoxy-manno-octulosonate cytidylyltransferase, EC 2.7.7.38
   CTP + 3-Deoxy-D-manno-2-octulosonate -> CMP-3-deoxy-D-manno-octulosonate + Diphosphate  (cytosol)
   Genes: 469617.3.peg.1706

4. 3-deoxy-D-manno-octulosonic acid transferase
   CMP-3-deoxy-D-manno-octulosonate + KDO-lipid IV(A) <-> CMP + H+ + KDO(2)-lipid IV(A)  (cytosol)
   Genes: 469617.3.peg.1396 and 469617.3.peg.1397

5. Endotoxin Synthesis (lauroyl transferase), EC 2.3.1.241
   Dodecanoyl-ACP (n-C12:0ACP) + KDO(2)-lipid IV(A) -> acyl carrier protein + KDO(2)-lipid IV(A) with laurate  (cytosol)
   Genes: 469617.3.peg.3171

6. 3-deoxy-D-manno-octulosonic acid transferase, EC 2.4.99.12
   CMP-3-deoxy-D-manno-octulosonate + 2,3,23-Tetrakis(beta-hydroxymyristoyl)-D-glucosaminyl-1,6-beta-D-glucosamine 1,4-bisphosphate -> CMP + H+ + KDO-lipid IV(A)  (cytosol)
   Genes: 469617.3.peg.1396 and 469617.3.peg.1397

7. sedoheptulose 7-phosphate isomerase (reversible)
   Sedoheptulose 7-phosphate <-> D-Glycero-D-manno-heptose 7-phosphate  (cytosol)
   Genes: 469617.3.peg.253 or 469617.3.peg.586

8. D-glycero-D-manno-heptose 7-phosphate kinase
   ATP + D-Glycero-D-manno-heptose 7-phosphate -> ADP + D-Glycero-D-manno-heptose 1,7-bisphosphate + H+  (cytosol)
   Genes: 469617.3.peg.2425 or 469617.3.peg.822

9. D-glycero-D-manno-heptose 1,7-bisphosphate phosphatase
   D-Glycero-D-manno-heptose 1,7-bisphosphate + H2O -> D-Glycero-D-manno-heptose 1-phosphate + phosphate  (cytosol)
   Genes: 469617.3.peg.3055

10. D-glycero-D-manno-hepose 1-phosphate adenyltransferase, EC 2.7.7.70
   ATP + D-Glycero-D-manno-heptose 1-phosphate + H+ -> ADP-D-glycero-D-manno-heptose + Diphosphate  (cytosol)
   Genes: 469617.3.peg.2425 or 469617.3.peg.822

11. ADP-D-glycero-D-manno-heptose epimerase, EC 5.1.3.20
   ADP-D-glycero-D-manno-heptose -> ADP-L-glycero-D-manno-heptose  (cytosol)
   Genes: 469617.3.peg.661

12. heptosyltransferase II (LPS core synthesis), EC 2
   ADP-L-glycero-D-manno-heptose + heptosyl-kdo2-lipidA -> ADP + H+ + heptosyl-heptosyl-kdo2-lipidA  (cytosol)
   Genes: 469617.3.peg.2930 and 469617.3.peg.2931 and 469617.3.peg.2933

13. heptosyltransferase III (LPS core synthesis)
   ADP-L-glycero-D-manno-heptose + phospho-heptosyl-heptosyl-kdo2-lipidA -> ADP + H+ + heptosyl-phospho-heptosyl-heptosyl-kdo2-lipidA  (cytosol)
   Genes: 469617.3.peg.893

14. LPS heptose kinase II (LPS core synthesis)
   ATP + heptosyl-phospho-heptosyl-heptosyl-kdo2-lipidA -> ADP + H+ + phospho-heptosyl-phospho-heptosyl-heptosyl-kdo2-lipidA  (cytosol)
   Genes: 469617.3.peg.2932 or 469617.3.peg.895

15. UDP-3-O-acetylglucosamine deacetylase, EC 3.5.1.108
   H2O + UDP-3-O-(3-hydroxytetradecanoyl)-N-acetylglucosamine -> acetate + UDP-3-O-(3-hydroxytetradecanoyl)-D-glucosamine  (cytosol)
   Genes: 469617.3.peg.41

16. UDP-3-O-(3-hydroxymyristoyl)glucosamine acyltransferase, EC 2.3.1.191
   (R)-3-Hydroxytetradecanoyl-[acyl-carrier protein] + UDP-3-O-(3-hydroxytetradecanoyl)-D-glucosamine -> acyl carrier protein + H+ + UDP-2,3-bis(3-hydroxytetradecanoyl)glucosamine  (cytosol)
   Genes: 469617.3.peg.499

17. Lipid A disaccaride synthase, EC 2.4.1.182
   2,3-Bis(3-hydroxytetradecanoyl)-beta-D-glucosaminyl 1-phosphate + UDP-2,3-bis(3-hydroxytetradecanoyl)glucosamine -> H+ + Lipid A Disaccharide + UDP  (cytosol)
   Genes: 469617.3.peg.45

18. Tetraacyldisaccharide 4kinase, EC 2.7.1.130
   ATP + Lipid A Disaccharide -> ADP + H+ + 2,3,23-Tetrakis(beta-hydroxymyristoyl)-D-glucosaminyl-1,6-beta-D-glucosamine 1,4-bisphosphate  (cytosol)
   Genes: 469617.3.peg.941

Genes: 469617.3.peg.661, 469617.3.peg.1396, 469617.3.peg.1397, 469617.3.peg.3171, 469617.3.peg.2425, 469617.3.peg.822, 469617.3.peg.3055, 469617.3.peg.2932, 469617.3.peg.895, 469617.3.peg.2930, 469617.3.peg.2931, 469617.3.peg.2933, 469617.3.peg.893, 469617.3.peg.1706, 469617.3.peg.1938, 469617.3.peg.1054, 469617.3.peg.45, 469617.3.peg.253, 469617.3.peg.586, 469617.3.peg.941, 469617.3.peg.499, 469617.3.peg.41

Subsystem: Lipopolysaccharide biosynthesis